One subsystem of EMBL GEMs Papillibacter cinnamivorans DSM 12816, a genome-scale metabolic model of Papillibacter cinnamivorans DSM 12816: 49 reactions and 28 genes.
The model file names no subsystems; reactions are grouped by the subsystem or pathway that their identifiers have in BiGG, VMH, KEGG or MetaCyc, so a group may be only a fragment of its pathway.

1. Acyl-CoA dehydrogenase (butanoyl-CoA), EC 1.3.99.3
   Butanoyl-CoA + FAD ⇌ Crotonoyl-CoA + FADH2  (cytosol)
   Genes: WP_084233821.1

2. 3-hydroxyacyl-CoA dehydratase (3-hydroxybutanoyl-CoA), EC 4.2.1.55
   (S)-3-Hydroxybutanoyl-CoA ⇌ Crotonoyl-CoA + H2O  (cytosol)
   Genes: WP_084233210.1 or WP_084233823.1 or WP_084233824.1 or WP_084233838.1 or WP_084234667.1 or WP_084234949.1 or WP_084235106.1 or WP_084235195.1

3. Acyl-CoA dehydrogenase (hexanoyl-CoA), EC 1.3.99.3
   FAD + Hexanoyl-CoA (n-C6:0CoA) ⇌ FADH2 + Trans-Hex-2-enoyl-CoA  (cytosol)
   Genes: WP_084233821.1

4. 3-hydroxyacyl-CoA dehydratase (3-hydroxyhexanoyl-CoA), EC 4.2.1.74
   (S)-3-Hydroxyhexanoyl-CoA ⇌ H2O + Trans-Hex-2-enoyl-CoA  (cytosol)
   Genes: WP_084233210.1 or WP_084233823.1 or WP_084233824.1 or WP_084233838.1 or WP_084234667.1 or WP_084234949.1 or WP_084235106.1 or WP_084235195.1

5. Acyl-CoA dehydrogenase (octanoyl-CoA), EC 1.3.99.3
   FAD + Octanoyl-CoA (n-C8:0CoA) ⇌ FADH2 + Trans-Oct-2-enoyl-CoA  (cytosol)
   Genes: WP_084233821.1

6. 3-hydroxyacyl-CoA dehydratase (3-hydroxyoctanoyl-CoA), EC 4.2.1.74
   (S)-3-Hydroxyoctanoyl-CoA ⇌ H2O + Trans-Oct-2-enoyl-CoA  (cytosol)
   Genes: WP_084233210.1 or WP_084233823.1 or WP_084233824.1 or WP_084233838.1 or WP_084234667.1 or WP_084234949.1 or WP_084235106.1 or WP_084235195.1

7. Acyl-CoA dehydrogenase (dodecanoyl-CoA), EC 1.3.99.3
   Dodecanoyl-CoA (n-C12:0CoA) + FAD → Trans-Dodec-2-enoyl-CoA + FADH2  (cytosol)
   Genes: WP_084233821.1

8. 3-hydroxyacyl-CoA dehydratase (3-hydroxydodecanoyl-CoA), EC 4.2.1.74
   (S)-3-Hydroxydodecanoyl-CoA ⇌ Trans-Dodec-2-enoyl-CoA + H2O  (cytosol)
   Genes: WP_084233210.1 or WP_084233823.1 or WP_084233824.1 or WP_084233838.1 or WP_084234667.1 or WP_084234949.1 or WP_084235106.1 or WP_084235195.1

9. Acyl-CoA dehydrogenase (tetradecanoyl-CoA), EC 1.3.99.3
   FAD + Tetradecanoyl-CoA (n-C14:0CoA) ⇌ FADH2 + Trans-Tetradec-2-enoyl-CoA  (cytosol)
   Genes: WP_084233821.1

10. 3-cis-2-trans-enoyl-CoA isomerase, EC 5.3.3.8
   Tetradecenoyl-CoA (n-C14:1CoA) ⇌ Trans-Tetradec-2-enoyl-CoA  (cytosol)
   Genes: WP_084233083.1 or WP_084233210.1 or WP_084233824.1 or WP_084233838.1 or WP_084234667.1 or WP_084234949.1 or WP_084235106.1 or WP_084235195.1

11. 3-hydroxyacyl-CoA dehydratase (3-hydroxytetradecanoyl-CoA), EC 4.2.1.74
   (S)-3-Hydroxytetradecanoyl-CoA ⇌ H2O + Trans-Tetradec-2-enoyl-CoA  (cytosol)
   Genes: WP_084233210.1 or WP_084233823.1 or WP_084233824.1 or WP_084233838.1 or WP_084234667.1 or WP_084234949.1 or WP_084235106.1 or WP_084235195.1

12. Acyl-CoA dehydrogenase (octadecanoyl-CoA)
   FAD + Stearoyl-CoA (n-C18:0CoA) ⇌ FADH2 + Trans-Octadec-2-enoyl-CoA  (cytosol)
   Genes: WP_084233821.1

13. 3-cis-2-trans-enoyl-CoA isomerase, EC 5.3.3.8
   Octadecenoyl-CoA (n-C18:1CoA) ⇌ Trans-Octadec-2-enoyl-CoA  (cytosol)
   Genes: WP_084233083.1 or WP_084233210.1 or WP_084233824.1 or WP_084233838.1 or WP_084234667.1 or WP_084234949.1 or WP_084235106.1 or WP_084235195.1

14. 3-hydroxyacyl-CoA dehydratase (3-hydroxyoctadecanoyl-CoA), EC 4.2.1.134
   (S)-3-Hydroxyoctadecanoyl-CoA ⇌ H2O + Trans-Octadec-2-enoyl-CoA  (cytosol)
   Genes: WP_084233210.1 or WP_084233824.1 or WP_084233838.1 or WP_084234667.1 or WP_084234949.1 or WP_084235106.1 or WP_084235195.1

15. 3-cis-2-trans-enoyl-CoA isomerase, EC 5.3.3.8
   Hexadecenoyl-CoA (n-C16:1CoA) ⇌ Trans-Hexadec-2-enoyl-CoA  (cytosol)
   Genes: WP_084233083.1 or WP_084233210.1 or WP_084233824.1 or WP_084233838.1 or WP_084234667.1 or WP_084234949.1 or WP_084235106.1 or WP_084235195.1

16. Acyl-CoA dehydrogenase (hexadecanoyl-CoA), EC 1.3.99.3
   FAD + Palmitoyl-CoA (n-C16:0CoA) ⇌ FADH2 + Trans-Hexadec-2-enoyl-CoA  (cytosol)
   Genes: WP_084233821.1

17. 3-hydroxyacyl-CoA dehydratase (3-hydroxyhexadecanoyl-CoA), EC 4.2.1.74
   (S)-3-Hydroxyhexadecanoyl-CoA ⇌ H2O + Trans-Hexadec-2-enoyl-CoA  (cytosol)
   Genes: WP_084233210.1 or WP_084233823.1 or WP_084233824.1 or WP_084233838.1 or WP_084234667.1 or WP_084234949.1 or WP_084235106.1 or WP_084235195.1

18. Acetyl-CoA C-acetyltransferase, EC 2.3.1.9
   2 Acetyl-CoA ⇌ Acetoacetyl-CoA + CoA  (cytosol)
   Genes: WP_084233929.1 or WP_084233956.1 or WP_084234943.1 or WP_084235207.1

19. 3-hydroxyacyl-CoA dehydrogenase (acetoacetyl-CoA), EC 1.1.1.35
   Acetoacetyl-CoA + H+ + NADH ⇌ (S)-3-Hydroxybutanoyl-CoA + NAD+  (cytosol)
   Genes: WP_084233806.1 or WP_084233813.1 or WP_084235107.1 or WP_084235380.1

20. 3-hydroxyacyl-CoA dehydrogenase (acetoacetyl-CoA), EC 1.1.1.35
   (S)-3-Hydroxybutanoyl-CoA + NAD+ → Acetoacetyl-CoA + H+ + NADH  (cytosol)
   Genes: WP_084233083.1

21. Acetyl-CoA C-acyltransferase (butanoyl-CoA) (r), EC 2.3.1.9
   Acetyl-CoA + Butanoyl-CoA ⇌ 3-Oxohexanoyl-CoA + CoA  (cytosol)
   Genes: WP_084233929.1 or WP_084233956.1 or WP_084234943.1 or WP_084235383.1

22. 3-hydroxyacyl-CoA dehydrogenase (3-oxohexanoyl-CoA), EC 1.1.1.35
   3-Oxohexanoyl-CoA + H+ + NADH ⇌ (S)-3-Hydroxyhexanoyl-CoA + NAD+  (cytosol)
   Genes: WP_084233806.1 or WP_084233813.1 or WP_084235107.1 or WP_084235380.1 or WP_084235382.1

23. 3-hydroxyacyl-CoA dehydrogenase (3-oxohexanoyl-CoA), EC 1.1.1.35
   (S)-3-Hydroxyhexanoyl-CoA + NAD+ → 3-Oxohexanoyl-CoA + H+ + NADH  (cytosol)
   Genes: WP_084233083.1

24. Acetyl-CoA C-acyltransferase (hexanoyl-CoA) (r), EC 2.3.1.9
   Acetyl-CoA + Hexanoyl-CoA (n-C6:0CoA) ⇌ 3-Oxooctanoyl-CoA + CoA  (cytosol)
   Genes: WP_084233929.1 or WP_084234943.1 or WP_084235383.1

25. 3-hydroxyacyl-CoA dehydrogenase (3-oxooctanoyl-CoA), EC 1.1.1.35
   3-Oxooctanoyl-CoA + H+ + NADH ⇌ (S)-3-Hydroxyoctanoyl-CoA + NAD+  (cytosol)
   Genes: WP_084233806.1 or WP_084233813.1 or WP_084235107.1 or WP_084235380.1 or WP_084235382.1

26. 3-hydroxyacyl-CoA dehydrogenase (3-oxooctanoyl-CoA), EC 1.1.1.35
   (S)-3-Hydroxyoctanoyl-CoA + NAD+ → 3-Oxooctanoyl-CoA + H+ + NADH  (cytosol)
   Genes: WP_084233083.1

27. Acetyl-CoA C-acyltransferase (octanoyl-CoA) (r), EC 2.3.1.9
   Acetyl-CoA + Octanoyl-CoA (n-C8:0CoA) ⇌ 3-Oxodecanoyl-CoA + CoA  (cytosol)
   Genes: WP_084233929.1 or WP_084234943.1 or WP_084235383.1

28. 3-hydroxyacyl-CoA dehydrogenase (3-oxodecanoyl-CoA), EC 1.1.1.35
   3-Oxodecanoyl-CoA + H+ + NADH ⇌ (S)-3-Hydroxydecanoyl-CoA + NAD+  (cytosol)
   Genes: WP_084233806.1 or WP_084233813.1 or WP_084235107.1 or WP_084235380.1 or WP_084235382.1

29. 3-hydroxyacyl-CoA dehydratase (3-hydroxydecanoyl-CoA), EC 4.2.1.74
   (S)-3-Hydroxydecanoyl-CoA ⇌ Trans-Dec-2-enoyl-CoA + H2O  (cytosol)
   Genes: WP_084233210.1 or WP_084233823.1 or WP_084233824.1 or WP_084233838.1 or WP_084234667.1 or WP_084234949.1 or WP_084235106.1 or WP_084235195.1

30. Acyl-CoA dehydrogenase (decanoyl-CoA), EC 1.3.99.3
   Decanoyl-CoA (n-C10:0CoA) + FAD ⇌ Trans-Dec-2-enoyl-CoA + FADH2  (cytosol)
   Genes: WP_084233821.1

31. 3-hydroxyacyl-CoA dehydrogenase (3-oxodecanoyl-CoA), EC 1.1.1.35
   (S)-3-Hydroxydecanoyl-CoA + NAD+ → 3-Oxodecanoyl-CoA + H+ + NADH  (cytosol)
   Genes: WP_084233083.1

32. Acetyl-CoA C-acyltransferase (decanoyl-CoA) (r), EC 2.3.1.9
   3-Oxododecanoyl-CoA + CoA → Acetyl-CoA + Decanoyl-CoA (n-C10:0CoA)  (cytosol)
   Genes: WP_084233929.1 or WP_084234943.1

33. Acetyl-CoA C-acyltransferase (dodecanoyl-CoA) (r), EC 2.3.1.9
   Acetyl-CoA + Dodecanoyl-CoA (n-C12:0CoA) ⇌ 3-Oxotetradecanoyl-CoA + CoA  (cytosol)
   Genes: WP_084233929.1 or WP_084234943.1

34. 3-hydroxyacyl-CoA dehydrogenase (3-oxotetradecanoyl-CoA), EC 1.1.1.35
   3-Oxotetradecanoyl-CoA + H+ + NADH ⇌ (S)-3-Hydroxytetradecanoyl-CoA + NAD+  (cytosol)
   Genes: WP_084233806.1 or WP_084233813.1 or WP_084235107.1 or WP_084235380.1 or WP_084235382.1

35. 3-hydroxyacyl-CoA dehydrogenase (3-oxotetradecanoyl-CoA), EC 1.1.1.35
   (S)-3-Hydroxytetradecanoyl-CoA + NAD+ → 3-Oxotetradecanoyl-CoA + H+ + NADH  (cytosol)
   Genes: WP_084233083.1

36. Acetyl-CoA C-acyltransferase (tetradecanoyl-CoA) (r), EC 2.3.1.9
   Acetyl-CoA + Tetradecanoyl-CoA (n-C14:0CoA) ⇌ 3-Oxohexadecanoyl-CoA + CoA  (cytosol)
   Genes: WP_084233929.1 or WP_084234943.1 or WP_084235383.1

37. 3-hydroxyacyl-CoA dehydrogenase (3-oxohexadecanoyl-CoA), EC 1.1.1.35
   3-Oxohexadecanoyl-CoA + H+ + NADH ⇌ (S)-3-Hydroxyhexadecanoyl-CoA + NAD+  (cytosol)
   Genes: WP_084233806.1 or WP_084233813.1 or WP_084235107.1 or WP_084235380.1 or WP_084235382.1

38. 3-hydroxyacyl-CoA dehydrogenase (3-oxohexadecanoyl-CoA), EC 1.1.1.35
   (S)-3-Hydroxyhexadecanoyl-CoA + NAD+ → 3-Oxohexadecanoyl-CoA + H+ + NADH  (cytosol)
   Genes: WP_084233083.1

39. Acetyl-CoA acyltransferase (hexadecanoyl-CoA), (r)
   3-Oxooctadecanoyl-CoA + CoA ⇌ Acetyl-CoA + Palmitoyl-CoA (n-C16:0CoA)  (cytosol)
   Genes: WP_084234943.1

40. Acetyl-CoA carboxylase, EC 6.4.1.2
   Acetyl-CoA + ATP + Bicarbonate → ADP + H+ + Malonyl-CoA + Phosphate  (cytosol)
   Genes: WP_084234427.1 and WP_084234429.1 and WP_084234430.1 and WP_084234431.1

41. Malonyl-CoA-ACP transacylase, EC 2.3.1.86
   Acyl carrier protein + Malonyl-CoA ⇌ CoA + Malonyl-[acyl-carrier protein]  (cytosol)
   Genes: WP_084234423.1 or (WP_084233641.1 and WP_084234423.1)

42. Beta-ketoacyl-ACP synthase, EC 2.3.1.86
   Acetyl-ACP + H+ + Malonyl-[acyl-carrier protein] → Acyl carrier protein + Acetoacetyl-ACP + CO2  (cytosol)
   Genes: WP_084234420.1 or WP_084234426.1

43. Acetyl-CoA ACP transacylase, EC 2.3.1.86
   Acyl carrier protein + Acetyl-CoA ⇌ Acetyl-ACP + CoA  (cytosol)
   Genes: WP_084234420.1 or WP_084234426.1 or (WP_084233641.1 and WP_084234420.1)

44. Beta-ketoacyl-ACP synthase (2), EC 2.3.1.180
   Acetyl-CoA + H+ + Malonyl-[acyl-carrier protein] → Acetoacetyl-ACP + CO2 + CoA  (cytosol)
   Genes: WP_084234420.1 or WP_084234426.1

45. Malonyl-ACP decarboxylase, EC 4.1.1.87
   H+ + Malonyl-[acyl-carrier protein] → Acetyl-ACP + CO2  (cytosol)
   Genes: WP_084234420.1 or WP_084234426.1

46. 3-hydroxyacyl-CoA dehydrogenase (3-oxododecanoyl-CoA), EC 1.1.1.35
   3-Oxododecanoyl-CoA + H+ + NADH ⇌ (S)-3-Hydroxydodecanoyl-CoA + NAD+  (cytosol)
   Genes: WP_084233806.1 or WP_084233813.1 or WP_084235107.1 or WP_084235380.1 or WP_084235382.1

47. 3-hydroxyacyl-CoA dehydrogenase (3-oxododecanoyl-CoA), EC 1.1.1.35
   (S)-3-Hydroxydodecanoyl-CoA + NAD+ → 3-Oxododecanoyl-CoA + H+ + NADH  (cytosol)
   Genes: WP_084233083.1

48. 3-hydroxyacyl-CoA dehydrogenase (3-oxooctadecanoyl-CoA), peroxisomal, EC 1.1.1.35
   3-Oxooctadecanoyl-CoA + H+ + NADH ⇌ (S)-3-Hydroxyoctadecanoyl-CoA + NAD+  (cytosol)
   Genes: WP_084233806.1 or WP_084233813.1 or WP_084235107.1 or WP_084235380.1

49. 3-hydroxyacyl-CoA dehydrogenase (3-oxooctadecanoyl-CoA), EC 1.1.1.35
   (S)-3-Hydroxyoctadecanoyl-CoA + NAD+ → 3-Oxooctadecanoyl-CoA + H+ + NADH  (cytosol)
   Genes: WP_084233083.1

Genes: WP_084233929.1, WP_084233956.1, WP_084234943.1, WP_084235207.1, WP_084235383.1, WP_084234427.1, WP_084234429.1, WP_084234430.1, WP_084234431.1, WP_084233821.1, WP_084234420.1, WP_084234426.1, WP_084233641.1, WP_084233083.1, WP_084233210.1, WP_084233824.1, WP_084233838.1, WP_084234667.1, WP_084234949.1, WP_084235106.1, WP_084235195.1, WP_084233823.1, WP_084233806.1, WP_084233813.1, WP_084235107.1, WP_084235380.1, WP_084235382.1, WP_084234423.1

Subsystem: Membrane Lipid Metabolism